Transport in Phaseolus vulgaris
Subsystem of Phaseolus_vulgaris_SEED_model (dengxiao01/model_contorl), a genome-scale metabolic model of Phaseolus vulgaris. It holds 248 reactions and 43 genes.
The model file names no subsystems; reactions are grouped by the subsystem or pathway that their identifiers have in BiGG, VMH, KEGG or MetaCyc, so a group may be only a fragment of its pathway.

1. Potassium uptake (rxn05206_c0), EC 1.A.1.-.-
   K+ [extracellular_0] <=> K+ [cytosol_0]
   Genes: unknown gene

2. Glycine transporter (rxn05218_d0)
   Glycine [stroma_0] <=> Glycine [cytosol_0]
   Genes: unknown gene

3. Glycine transporter (rxn05218_m0)
   Glycine [mitochondria_0] <=> Glycine [cytosol_0]
   Genes: unknown gene

4. Glycine transporter (rxn05218_x0)
   Glycine [peroxisome_0] <=> Glycine [cytosol_0]
   Genes: unknown gene

5. Asparagine uptake (rxn05220_d0)
   L-Asparagine [stroma_0] <=> L-Asparagine [cytosol_0]
   Genes: unknown gene

6. Asparagine uptake (rxn05220_m0)
   L-Asparagine [mitochondria_0] <=> L-Asparagine [cytosol_0]
   Genes: unknown gene

7. Asparagine uptake (rxn05220_x0)
   L-Asparagine [peroxisome_0] <=> L-Asparagine [cytosol_0]
   Genes: unknown gene

8. tryptophan uptake (rxn05222_d0)
   L-Tryptophan [stroma_0] <=> L-Tryptophan [cytosol_0]
   Genes: unknown gene

9. tryptophan uptake (rxn05222_m0)
   L-Tryptophan [mitochondria_0] <=> L-Tryptophan [cytosol_0]
   Genes: unknown gene

10. tryptophan uptake (rxn05222_x0)
   L-Tryptophan [peroxisome_0] <=> L-Tryptophan [cytosol_0]
   Genes: unknown gene

11. Riboflavin permease (rxn05224_d0)
   Riboflavin [stroma_0] <=> Riboflavin [cytosol_0]
   Genes: unknown gene

12. Riboflavin permease (rxn05224_m0)
   Riboflavin [mitochondria_0] <=> Riboflavin [cytosol_0]
   Genes: unknown gene

13. sulfate permease (rxn05238_c0)
   Sulfate [extracellular_0] <=> Sulfate [cytosol_0]
   Genes: unknown gene

14. sulfate permease (rxn05238_d0)
   Sulfate [stroma_0] <=> Sulfate [cytosol_0]
   Genes: unknown gene

15. sulfate permease (rxn05238_v0)
   Sulfate [vacuole_0] <=> Sulfate [cytosol_0]
   Genes: unknown gene

16. Branched chain amino acid:H+ symporter (Valine) (rxn05245_d0)
   L-Valine [stroma_0] <=> L-Valine [cytosol_0]
   Genes: unknown gene

17. Branched chain amino acid:H+ symporter (Valine) (rxn05245_m0)
   L-Valine [mitochondria_0] <=> L-Valine [cytosol_0]
   Genes: unknown gene

18. Branched chain amino acid:H+ symporter (Valine) (rxn05245_x0)
   L-Valine [peroxisome_0] <=> L-Valine [cytosol_0]
   Genes: unknown gene

19. H2Ot5 (rxn05319_c0)
   H2O [extracellular_0] <=> H2O [cytosol_0]
   Genes: unknown gene

20. H2Ot5 (rxn05319_d0)
   H2O [stroma_0] <=> H2O [cytosol_0]
   Genes: unknown gene

21. H2Ot5 (rxn05319_m0)
   H2O [mitochondria_0] <=> H2O [cytosol_0]
   Genes: unknown gene

22. H2Ot5 (rxn05319_v0)
   H2O [vacuole_0] <=> H2O [cytosol_0]
   Genes: unknown gene

23. H2Ot5 (rxn05319_x0)
   H2O [peroxisome_0] <=> H2O [cytosol_0]
   Genes: unknown gene

24. CO2 transporter via diffusion (rxn05467_c0)
   CO2 [extracellular_0] <=> CO2 [cytosol_0]
   Genes: unknown gene

25. CO2 transporter via diffusion d0 (rxn05467_d0)
   CO2 [stroma_0] <=> CO2 [cytosol_0]
   Genes: unknown gene

26. CO2 transporter via diffusion m0 (rxn05467_m0)
   CO2 [mitochondria_0] <=> CO2 [cytosol_0]
   Genes: unknown gene

27. O2 transport via diffusion (rxn05468_c0)
   O2 [extracellular_0] <=> O2 [cytosol_0]
   Genes: unknown gene

28. O2 transport via diffusion (rxn05468_d0)
   O2 [stroma_0] <=> O2 [cytosol_0]
   Genes: unknown gene

29. O2 transport via diffusion (rxn05468_m0)
   O2 [mitochondria_0] <=> O2 [cytosol_0]
   Genes: unknown gene

30. O2 transport via diffusion (rxn05468_x0)
   O2 [peroxisome_0] <=> O2 [cytosol_0]
   Genes: unknown gene

31. Urea transport via facilitate diffusion (rxn05667_c0)
   Urea [extracellular_0] <=> Urea [cytosol_0]
   Genes: unknown gene

32. Urea transport via facilitate diffusion (rxn05667_d0)
   Urea [stroma_0] <=> Urea [cytosol_0]
   Genes: unknown gene

33. Urea transport via facilitate diffusion (rxn05667_m0)
   Urea [mitochondria_0] <=> Urea [cytosol_0]
   Genes: unknown gene

34. L-arginine transport via diffusion (extracellular to periplasm) (rxn08155_d0)
   L-Arginine [stroma_0] <=> L-Arginine [cytosol_0]
   Genes: unknown gene

35. L-arginine transport via diffusion (extracellular to periplasm) (rxn08155_m0)
   L-Arginine [mitochondria_0] <=> L-Arginine [cytosol_0]
   Genes: unknown gene

36. L-arginine transport via diffusion (extracellular to periplasm) (rxn08155_x0)
   L-Arginine [peroxisome_0] <=> L-Arginine [cytosol_0]
   Genes: unknown gene

37. Chlorideproton antiport (rxn08233_c0)
   H+ [extracellular_0] + 2 Cl- [cytosol_0] <=> H+ [cytosol_0] + 2 Cl- [extracellular_0]
   Genes: unknown gene

38. CMP transport via diffusion (extracellular to periplasm) (rxn08236_d0)
   CMP [stroma_0] <=> CMP [cytosol_0]
   Genes: unknown gene

39. CMP transport via diffusion (extracellular to periplasm) (rxn08236_m0)
   CMP [mitochondria_0] <=> CMP [cytosol_0]
   Genes: unknown gene

40. CMP transport via diffusion (extracellular to periplasm) (rxn08236_v0)
   CMP [vacuole_0] <=> CMP [cytosol_0]
   Genes: unknown gene

41. L-cysteine transport via diffusion (extracellular to periplasm) (rxn08284_d0)
   L-Cysteine [stroma_0] <=> L-Cysteine [cytosol_0]
   Genes: unknown gene

42. L-cysteine transport via diffusion (extracellular to periplasm) (rxn08284_m0)
   L-Cysteine [mitochondria_0] <=> L-Cysteine [cytosol_0]
   Genes: unknown gene

43. formate transport via diffusion (extracellular to periplasm) (rxn08525_d0)
   Formate [stroma_0] <=> Formate [cytosol_0]
   Genes: unknown gene

44. formate transport via diffusion (extracellular to periplasm) (rxn08525_m0)
   Formate [mitochondria_0] <=> Formate [cytosol_0]
   Genes: unknown gene

45. formate transport via diffusion (extracellular to periplasm) (rxn08525_v0)
   Formate [vacuole_0] <=> Formate [cytosol_0]
   Genes: unknown gene

46. formate transport via diffusion (extracellular to periplasm) (rxn08525_x0)
   Formate [peroxisome_0] <=> Formate [cytosol_0]
   Genes: unknown gene

47. L-glutamate transport via diffusion (extracellular to periplasm) (rxn08633_d0)
   L-Glutamate [stroma_0] <=> L-Glutamate [cytosol_0]
   Genes: unknown gene

48. L-glutamate transport via diffusion (extracellular to periplasm) (rxn08633_m0)
   L-Glutamate [mitochondria_0] <=> L-Glutamate [cytosol_0]
   Genes: unknown gene

49. L-glutamate transport via diffusion (extracellular to periplasm) (rxn08633_x0)
   L-Glutamate [peroxisome_0] <=> L-Glutamate [cytosol_0]
   Genes: unknown gene

50. GTP transport via diffusion (extracellular to periplasm) (rxn08680_d0)
   GTP [stroma_0] <=> GTP [cytosol_0]
   Genes: unknown gene

51. GTP transport via diffusion (extracellular to periplasm) (rxn08680_m0)
   GTP [mitochondria_0] <=> GTP [cytosol_0]
   Genes: unknown gene

52. GTP transport via diffusion (extracellular to periplasm) (rxn08680_v0)
   GTP [vacuole_0] <=> GTP [cytosol_0]
   Genes: unknown gene

53. h2s transport (periplasm) (rxn08689_d0)
   H2S [stroma_0] <=> H2S [cytosol_0]
   Genes: unknown gene

54. h2s transport (periplasm) (rxn08689_m0)
   H2S [mitochondria_0] <=> H2S [cytosol_0]
   Genes: unknown gene

55. Hexadecanoate transport via facilitated irreversible diffusion (extracellular to periplasm) (rxn08704_d0)
   Palmitate [stroma_0] <=> Palmitate [cytosol_0]
   Genes: unknown gene

56. L-histidine transport via diffusion (extracellular to periplasm) (rxn08721_d0)
   L-Histidine [stroma_0] <=> L-Histidine [cytosol_0]
   Genes: unknown gene

57. L-histidine transport via diffusion (extracellular to periplasm) (rxn08721_m0)
   L-Histidine [mitochondria_0] <=> L-Histidine [cytosol_0]
   Genes: unknown gene

58. L-histidine transport via diffusion (extracellular to periplasm) (rxn08721_x0)
   L-Histidine [peroxisome_0] <=> L-Histidine [cytosol_0]
   Genes: unknown gene

59. proton transport via diffusion (extracellular to periplasm) (rxn08730_c0)
   H+ [extracellular_0] <=> H+ [cytosol_0]
   Genes: unknown gene

60. proton transport via diffusion (extracellular to periplasm) (rxn08730_d0)
   H+ [stroma_0] <=> H+ [cytosol_0]
   Genes: unknown gene

61. proton transport via diffusion (extracellular to periplasm) (rxn08730_m0)
   H+ [mitochondria_0] <=> H+ [cytosol_0]
   Genes: unknown gene

62. proton transport via diffusion (extracellular to periplasm) (rxn08730_v0)
   H+ [vacuole_0] <=> H+ [cytosol_0]
   Genes: unknown gene

63. L-isoleucine transport via diffusion (extracellular to periplasm) (rxn08747_d0)
   L-Isoleucine [stroma_0] <=> L-Isoleucine [cytosol_0]
   Genes: unknown gene

64. L-isoleucine transport via diffusion (extracellular to periplasm) (rxn08747_m0)
   L-Isoleucine [mitochondria_0] <=> L-Isoleucine [cytosol_0]
   Genes: unknown gene

65. L-isoleucine transport via diffusion (extracellular to periplasm) (rxn08747_x0)
   L-Isoleucine [peroxisome_0] <=> L-Isoleucine [cytosol_0]
   Genes: unknown gene

66. IMP transport via diffusion (extracellular to periplasm) (rxn08749_d0)
   IMP [stroma_0] <=> IMP [cytosol_0]
   Genes: unknown gene

67. L-leucine transport via diffusion (extracellular to periplasm) (rxn08786_d0)
   L-Leucine [stroma_0] <=> L-Leucine [cytosol_0]
   Genes: unknown gene

68. L-leucine transport via diffusion (extracellular to periplasm) (rxn08786_m0)
   L-Leucine [mitochondria_0] <=> L-Leucine [cytosol_0]
   Genes: unknown gene

69. L-leucine transport via diffusion (extracellular to periplasm) (rxn08786_x0)
   L-Leucine [peroxisome_0] <=> L-Leucine [cytosol_0]
   Genes: unknown gene

70. L-lysine transport via diffusion (extracellular to periplasm) (rxn08856_d0)
   L-Lysine [stroma_0] <=> L-Lysine [cytosol_0]
   Genes: unknown gene

71. L-lysine transport via diffusion (extracellular to periplasm) (rxn08856_m0)
   L-Lysine [mitochondria_0] <=> L-Lysine [cytosol_0]
   Genes: unknown gene

72. L-lysine transport via diffusion (extracellular to periplasm) (rxn08856_x0)
   L-Lysine [peroxisome_0] <=> L-Lysine [cytosol_0]
   Genes: unknown gene

73. L-methionine transport via diffusion (extracellular to periplasm) (rxn08920_d0)
   L-Methionine [stroma_0] <=> L-Methionine [cytosol_0]
   Genes: unknown gene

74. L-methionine transport via diffusion (extracellular to periplasm) (rxn08920_m0)
   L-Methionine [mitochondria_0] <=> L-Methionine [cytosol_0]
   Genes: unknown gene

75. L-methionine transport via diffusion (extracellular to periplasm) (rxn08920_x0)
   L-Methionine [peroxisome_0] <=> L-Methionine [cytosol_0]
   Genes: unknown gene

76. nitrite transport via diffusion (extracellular to periplasm) (rxn08999_c0)
   Nitrite [extracellular_0] <=> Nitrite [cytosol_0]
   Genes: unknown gene

77. nitrite transport via diffusion (extracellular to periplasm) (rxn08999_d0)
   Nitrite [stroma_0] <=> Nitrite [cytosol_0]
   Genes: unknown gene

78. nitrite transport via diffusion (extracellular to periplasm) (rxn08999_m0)
   Nitrite [mitochondria_0] <=> Nitrite [cytosol_0]
   Genes: unknown gene

79. nitrate transport via diffusion (extracellular to periplasm) (rxn09005_c0)
   Nitrate [extracellular_0] <=> Nitrate [cytosol_0]
   Genes: unknown gene

80. nitrate transport via diffusion (extracellular to periplasm) (rxn09005_d0)
   Nitrate [stroma_0] <=> Nitrate [cytosol_0]
   Genes: unknown gene

81. nitrate transport via diffusion (extracellular to periplasm) (rxn09005_m0)
   Nitrate [mitochondria_0] <=> Nitrate [cytosol_0]
   Genes: unknown gene

82. Octadecanoate transport via facilitated irreversible diffusion (extracellular to periplasm) (rxn09034_d0)
   ocdca [stroma_0] <=> ocdca [cytosol_0]
   Genes: unknown gene

83. ornithine transport via diffusion (extracellular to periplasm) (rxn09048_d0)
   Ornithine [cytosol_0] <=> Ornithine [stroma_0]
   Genes: unknown gene

84. ornithine transport via diffusion (extracellular to periplasm) (rxn09048_m0)
   Ornithine [cytosol_0] <=> Ornithine [mitochondria_0]
   Genes: unknown gene

85. ornithine transport via diffusion (extracellular to periplasm) (rxn09048_x0)
   Ornithine [cytosol_0] <=> Ornithine [peroxisome_0]
   Genes: unknown gene

86. Orotate transport via diffusion (extracellular to periplasm) (rxn09050_m0)
   Orotate [mitochondria_0] <=> Orotate [cytosol_0]
   Genes: unknown gene

87. L-phenylalanine transport via diffusion (extracellular to periplasm) (rxn09118_d0)
   L-Phenylalanine [stroma_0] <=> L-Phenylalanine [cytosol_0]
   Genes: unknown gene

88. L-phenylalanine transport via diffusion (extracellular to periplasm) (rxn09118_m0)
   L-Phenylalanine [mitochondria_0] <=> L-Phenylalanine [cytosol_0]
   Genes: unknown gene

89. L-phenylalanine transport via diffusion (extracellular to periplasm) (rxn09118_x0)
   L-Phenylalanine [peroxisome_0] <=> L-Phenylalanine [cytosol_0]
   Genes: unknown gene

90. phosphate transport via diffusion (extracellular to periplasm) (rxn09121_c0)
   Phosphate [extracellular_0] <=> Phosphate [cytosol_0]
   Genes: unknown gene

91. phosphate transport via diffusion (extracellular to periplasm) (rxn09121_d0)
   Phosphate [stroma_0] <=> Phosphate [cytosol_0]
   Genes: unknown gene

92. phosphate transport via diffusion (extracellular to periplasm) (rxn09121_m0)
   Phosphate [mitochondria_0] <=> Phosphate [cytosol_0]
   Genes: unknown gene

93. L-proline transport via diffusion (extracellular to periplasm) (rxn09193_d0)
   L-Proline [stroma_0] <=> L-Proline [cytosol_0]
   Genes: unknown gene

94. L-proline transport via diffusion (extracellular to periplasm) (rxn09193_m0)
   L-Proline [mitochondria_0] <=> L-Proline [cytosol_0]
   Genes: unknown gene

95. L-proline transport via diffusion (extracellular to periplasm) (rxn09193_x0)
   L-Proline [peroxisome_0] <=> L-Proline [cytosol_0]
   Genes: unknown gene

96. L-serine transport via diffusion (extracellular to periplasm) (rxn09248_d0)
   L-Serine [stroma_0] <=> L-Serine [cytosol_0]
   Genes: unknown gene

97. L-serine transport via diffusion (extracellular to periplasm) (rxn09248_m0)
   L-Serine [mitochondria_0] <=> L-Serine [cytosol_0]
   Genes: unknown gene

98. L-serine transport via diffusion (extracellular to periplasm) (rxn09248_x0)
   L-Serine [peroxisome_0] <=> L-Serine [cytosol_0]
   Genes: unknown gene

99. sucrose transport transport via diffusion (extracellular to periplasm) (rxn09275_c0)
   Sucrose [extracellular_0] <=> Sucrose [cytosol_0]
   Genes: unknown gene

100. sucrose transport transport via diffusion (extracellular to periplasm) (rxn09275_d0)
   Sucrose [stroma_0] <=> Sucrose [cytosol_0]
   Genes: unknown gene

101. sucrose transport transport via diffusion (extracellular to periplasm) (rxn09275_v0)
   Sucrose [vacuole_0] <=> Sucrose [cytosol_0]
   Genes: unknown gene

102. Thiamine transport via diffusion (extracellular to periplasm) (rxn09300_d0)
   Thiamin [stroma_0] <=> Thiamin [cytosol_0]
   Genes: unknown gene

103. L-threonine transport via diffusion (extracellular to periplasm) (rxn09307_d0)
   L-Threonine [stroma_0] <=> L-Threonine [cytosol_0]
   Genes: unknown gene

104. L-threonine transport via diffusion (extracellular to periplasm) (rxn09307_m0)
   L-Threonine [mitochondria_0] <=> L-Threonine [cytosol_0]
   Genes: unknown gene

105. L-threonine transport via diffusion (extracellular to periplasm) (rxn09307_x0)
   L-Threonine [peroxisome_0] <=> L-Threonine [cytosol_0]
   Genes: unknown gene

106. L-tyrosine transport via diffusion (extracellular to periplasm) (rxn09339_d0)
   L-Tyrosine [stroma_0] <=> L-Tyrosine [cytosol_0]
   Genes: unknown gene

107. L-tyrosine transport via diffusion (extracellular to periplasm) (rxn09339_m0)
   L-Tyrosine [mitochondria_0] <=> L-Tyrosine [cytosol_0]
   Genes: unknown gene

108. L-tyrosine transport via diffusion (extracellular to periplasm) (rxn09339_x0)
   L-Tyrosine [peroxisome_0] <=> L-Tyrosine [cytosol_0]
   Genes: unknown gene

109. uracil transport via diffusion (extracellular to periplasm) (rxn09366_d0)
   Uracil [stroma_0] <=> Uracil [cytosol_0]
   Genes: unknown gene

110. dTTP reversible uniport (rxn09686_d0)
   TTP [stroma_0] <=> TTP [cytosol_0]
   Genes: unknown gene

111. dTTP reversible uniport (rxn09686_m0)
   TTP [mitochondria_0] <=> TTP [cytosol_0]
   Genes: unknown gene

112. dTTP reversible uniport (rxn09686_v0)
   TTP [vacuole_0] <=> TTP [cytosol_0]
   Genes: unknown gene

113. Transport of tetrahydrofolate mitochondrial d0 (rxn09711_d0)
   Tetrahydrofolate [stroma_0] <=> Tetrahydrofolate [cytosol_0]
   Genes: Phvul.007G058300.1 or Phvul.003G257800.1 or Phvul.003G257600.1

114. Transport of tetrahydrofolate mitochondrial m0 (rxn09711_m0)
   Tetrahydrofolate [mitochondria_0] <=> Tetrahydrofolate [cytosol_0]
   Genes: Phvul.007G058300.1 or Phvul.003G257800.1 or Phvul.003G257600.1

115. Transport of tetrahydrofolate mitochondrial v0 (rxn09711_v0)
   Tetrahydrofolate [vacuole_0] <=> Tetrahydrofolate [cytosol_0]
   Genes: Phvul.007G058300.1 or Phvul.003G257800.1 or Phvul.003G257600.1

116. Transport of pyruvate mitochondrial m0 (rxn09717_m0)
   Pyruvate [mitochondria_0] + H+ [mitochondria_0] <=> Pyruvate [cytosol_0] + H+ [cytosol_0]
   Genes: Phvul.008G092700.1 or Phvul.007G020100.1

117. NH3 mitochondrial transport (rxn09736_c0)
   NH3 [extracellular_0] <=> NH3 [cytosol_0]
   Genes: unknown gene

118. NH3 mitochondrial transport (rxn09736_d0)
   NH3 [stroma_0] <=> NH3 [cytosol_0]
   Genes: unknown gene

119. NH3 mitochondrial transport (rxn09736_m0)
   NH3 [mitochondria_0] <=> NH3 [cytosol_0]
   Genes: unknown gene

120. Tricarboxylate transport protein d0 (rxn09777_d0)
   Citrate [stroma_0] + Isocitrate [cytosol_0] <=> Citrate [cytosol_0] + Isocitrate [stroma_0]
   Genes: unknown gene

121. Tricarboxylate transport protein m0 (rxn09777_m0)
   Citrate [mitochondria_0] + Isocitrate [cytosol_0] <=> Citrate [cytosol_0] + Isocitrate [mitochondria_0]
   Genes: unknown gene

122. Tricarboxylate transport protein x0 (rxn09777_x0)
   Citrate [peroxisome_0] + Isocitrate [cytosol_0] <=> Citrate [cytosol_0] + Isocitrate [peroxisome_0]
   Genes: unknown gene

123. S-Adenosyl-L-methionine reversible transport, mitochondrial (rxn09784_d0)
   S-Adenosyl-L-methionine [stroma_0] <=> S-Adenosyl-L-methionine [cytosol_0]
   Genes: unknown gene

124. S-Adenosyl-L-methionine reversible transport, mitochondrial (rxn09784_m0)
   S-Adenosyl-L-methionine [mitochondria_0] <=> S-Adenosyl-L-methionine [cytosol_0]
   Genes: unknown gene

125. Transport of S adenosyl L homocysteine mitochondrial d0 (rxn09785_d0)
   S-Adenosyl-homocysteine [stroma_0] <=> S-Adenosyl-homocysteine [cytosol_0]
   Genes: unknown gene

126. Transport of S adenosyl L homocysteine mitochondrial m0 (rxn09785_m0)
   S-Adenosyl-homocysteine [mitochondria_0] <=> S-Adenosyl-homocysteine [cytosol_0]
   Genes: unknown gene

127. 4-Hydroxybenzoate mitochondrial transport (rxn09792_m0)
   4-Hydroxybenzoate [mitochondria_0] <=> 4-Hydroxybenzoate [cytosol_0]
   Genes: unknown gene

128. 4-Aminobenzoate mitochondrial transport via diffusion (rxn09794_d0)
   ABEE [stroma_0] <=> ABEE [cytosol_0]
   Genes: unknown gene

129. 4-Aminobenzoate mitochondrial transport via diffusion (rxn09794_m0)
   ABEE [mitochondria_0] <=> ABEE [cytosol_0]
   Genes: unknown gene

130. (S)-Dihydrooroate nuclear transport (rxn09817_d0)
   S-Dihydroorotate [stroma_0] <=> S-Dihydroorotate [cytosol_0]
   Genes: unknown gene

131. (S)-Dihydrooroate nuclear transport (rxn09817_m0)
   S-Dihydroorotate [mitochondria_0] <=> S-Dihydroorotate [cytosol_0]
   Genes: unknown gene

132. glyoxylate transport, peroxisomal (rxn09839_d0)
   Glyoxalate [stroma_0] <=> Glyoxalate [cytosol_0]
   Genes: unknown gene

133. glyoxylate transport, peroxisomal (rxn09839_m0)
   Glyoxalate [mitochondria_0] <=> Glyoxalate [cytosol_0]
   Genes: unknown gene

134. glyoxylate transport, peroxisomal (rxn09839_x0)
   Glyoxalate [peroxisome_0] <=> Glyoxalate [cytosol_0]
   Genes: unknown gene

135. CO transporter via diffusion (rxn10480_c0)
   CO [extracellular_0] <=> CO [cytosol_0]
   Genes: unknown gene

136. CO transporter via diffusion (rxn10480_d0)
   CO [stroma_0] <=> CO [cytosol_0]
   Genes: unknown gene

137. CO transporter via diffusion (rxn10480_m0)
   CO [mitochondria_0] <=> CO [cytosol_0]
   Genes: unknown gene

138. CO transporter via diffusion (rxn10480_v0)
   CO [vacuole_0] <=> CO [cytosol_0]
   Genes: unknown gene

139. CO transporter via diffusion (rxn10480_x0)
   CO [peroxisome_0] <=> CO [cytosol_0]
   Genes: unknown gene

140. H2CO3 transport (rxn10826_d0)
   H2CO3 [stroma_0] <=> H2CO3 [cytosol_0]
   Genes: unknown gene

141. H2CO3 transport (rxn10826_m0)
   H2CO3 [mitochondria_0] <=> H2CO3 [cytosol_0]
   Genes: unknown gene

142. H2CO3 transport (rxn10826_v0)
   H2CO3 [vacuole_0] <=> H2CO3 [cytosol_0]
   Genes: unknown gene

143. H2CO3 transport (rxn10826_x0)
   H2CO3 [peroxisome_0] <=> H2CO3 [cytosol_0]
   Genes: unknown gene

144. CoA transporter (rxn10832_d0)
   CoA [stroma_0] <=> CoA [cytosol_0]
   Genes: unknown gene

145. CoA transporter (rxn10832_m0)
   CoA [mitochondria_0] <=> CoA [cytosol_0]
   Genes: unknown gene

146. Nicotinamide transport d0 (rxn10867_d0)
   Nicotinamide [stroma_0] <=> Nicotinamide [cytosol_0]
   Genes: unknown gene

147. Nicotinamide transport m0 (rxn10867_m0)
   Nicotinamide [mitochondria_0] <=> Nicotinamide [cytosol_0]
   Genes: unknown gene

148. EX_akg_e (rxn10923_d0)
   2-Oxoglutarate [stroma_0] <=> 2-Oxoglutarate [cytosol_0]
   Genes: unknown gene

149. EX_akg_e (rxn10923_m0)
   2-Oxoglutarate [mitochondria_0] <=> 2-Oxoglutarate [cytosol_0]
   Genes: unknown gene

150. EX_akg_e (rxn10923_x0)
   2-Oxoglutarate [peroxisome_0] <=> 2-Oxoglutarate [cytosol_0]
   Genes: unknown gene

151. EX_succ_e (rxn10952_d0)
   Succinate [stroma_0] <=> Succinate [cytosol_0]
   Genes: unknown gene

152. EX_succ_e (rxn10952_m0)
   Succinate [mitochondria_0] <=> Succinate [cytosol_0]
   Genes: unknown gene

153. EX_succ_e (rxn10952_x0)
   Succinate [peroxisome_0] <=> Succinate [cytosol_0]
   Genes: unknown gene

154. EX_fum_e (rxn11013_d0)
   Fumarate [stroma_0] <=> Fumarate [cytosol_0]
   Genes: unknown gene

155. EX_fum_e (rxn11013_m0)
   Fumarate [mitochondria_0] <=> Fumarate [cytosol_0]
   Genes: unknown gene

156. EX_fum_e (rxn11013_x0)
   Fumarate [peroxisome_0] <=> Fumarate [cytosol_0]
   Genes: unknown gene

157. transport of glycolate [cytosol-extraorganism](passive) (rxn12426_d0)
   Glycolate [stroma_0] <=> Glycolate [cytosol_0]
   Genes: unknown gene

158. transport of glycolate [cytosol-extraorganism](passive) (rxn12426_m0)
   Glycolate [mitochondria_0] <=> Glycolate [cytosol_0]
   Genes: unknown gene

159. transport of glycolate [cytosol-extraorganism](passive) (rxn12426_x0)
   Glycolate [peroxisome_0] <=> Glycolate [cytosol_0]
   Genes: unknown gene

160. acetyl-CoA transport, nuclear (rxn13213_d0)
   Acetyl-CoA [stroma_0] <=> Acetyl-CoA [cytosol_0]
   Genes: unknown gene

161. acetyl-CoA transport, nuclear (rxn13213_m0)
   Acetyl-CoA [mitochondria_0] <=> Acetyl-CoA [cytosol_0]
   Genes: unknown gene

162. farnesyl diphosphate transport (mitochondrial) (rxn13290_d0)
   Farnesyldiphosphate [stroma_0] <=> Farnesyldiphosphate [cytosol_0]
   Genes: unknown gene

163. NADP transporter (rxn13360_d0)
   NADP [stroma_0] <=> NADP [cytosol_0]
   Genes: unknown gene

164. NADP transporter (rxn13360_m0)
   NADP [mitochondria_0] <=> NADP [cytosol_0]
   Genes: unknown gene

165. NAD plus transport Peroxisomal membrane d0 (rxn13361_d0)
   NAD [stroma_0] <=> NAD [cytosol_0]
   Genes: unknown gene

166. NAD plus transport Peroxisomal membrane m0 (rxn13361_m0)
   NAD [mitochondria_0] <=> NAD [cytosol_0]
   Genes: unknown gene

167. Oxaloacetate transport (rxn13365_d0)
   Oxaloacetate [stroma_0] <=> Oxaloacetate [cytosol_0]
   Genes: unknown gene

168. Oxaloacetate transport (rxn13365_m0)
   Oxaloacetate [mitochondria_0] <=> Oxaloacetate [cytosol_0]
   Genes: unknown gene

169. Oxaloacetate transport (rxn13365_x0)
   Oxaloacetate [peroxisome_0] <=> Oxaloacetate [cytosol_0]
   Genes: unknown gene

170. NADH dehydrogenase (ubiquinone-8 & 4 protons) (rxn13726_j0), EC 1.6.5.3
   NADH [mitochondria_0] + 5 H+ [mitochondria_0] + Ubiquinone-8 [mitochondria_0] => NAD [mitochondria_0] + 4 H+ [mitochondria_IMMem_0] + Ubiquinol-8 [mitochondria_0]
   Genes: Phvul.005G088400.1 or Phvul.008G079100.1 or Phvul.002G039500.1 or Phvul.007G238600.1 or Phvul.009G181800.1 or Phvul.004G105700.1 or Phvul.010G048500.1 or Phvul.007G153700.1 or Phvul.004G157200.1 or Phvul.011G027800.1 or Phvul.007G019800.1 or (Phvul.001G061600.1 or Phvul.003G219300.1) or Phvul.009G002900.1 or Phvul.007G274700.1 or Phvul.005G179400.1 or Phvul.001G229000.1 or Phvul.003G234500.1 or Phvul.001G207200.1 or Phvul.011G020300.1 or (Phvul.009G076900.1 or Phvul.001G033900.1)

171. deoxyadenosine transport (rxn13822_d0)
   5'-Deoxyadenosine [stroma_0] <=> 5'-Deoxyadenosine [cytosol_0]
   Genes: unknown gene

172. deoxyadenosine transport (rxn13822_m0)
   5'-Deoxyadenosine [mitochondria_0] <=> 5'-Deoxyadenosine [cytosol_0]
   Genes: unknown gene

173. TRANS-RXNAVI-26408 (rxn28606_d0)
   Oleate [stroma_0] <=> Oleate [cytosol_0]
   Genes: unknown gene

174. EX_gln_L_e (rxn29086_d0)
   L-Glutamine [stroma_0] <=> L-Glutamine [cytosol_0]
   Genes: unknown gene

175. EX_gln_L_e (rxn29086_m0)
   L-Glutamine [mitochondria_0] <=> L-Glutamine [cytosol_0]
   Genes: unknown gene

176. EX_gln_L_e (rxn29086_x0)
   L-Glutamine [peroxisome_0] <=> L-Glutamine [cytosol_0]
   Genes: unknown gene

177. TRANS-RXN0-240.cp (rxn29122_m0)
   BIOT [mitochondria_0] <=> BIOT [cytosol_0]
   Genes: unknown gene

178. JM_Cre_737 (rxn29240_d0)
   ATP [cytosol_0] + ADP [stroma_0] <=> ATP [stroma_0] + ADP [cytosol_0]
   Genes: unknown gene

179. JM_Cre_737 (rxn29240_m0)
   ATP [cytosol_0] + ADP [mitochondria_0] <=> ATP [mitochondria_0] + ADP [cytosol_0]
   Genes: unknown gene

180. JM_Cre_737 (rxn29240_v0)
   ATP [cytosol_0] + ADP [vacuole_0] <=> ATP [vacuole_0] + ADP [cytosol_0]
   Genes: unknown gene

181. TRANS-RXNAVI-12503.ce (rxn29246_d0)
   beta-D-Glucose 6-phosphate [stroma_0] <=> beta-D-Glucose 6-phosphate [cytosol_0]
   Genes: unknown gene

182. ABC TRANSPORTER 1 (rxn29318_d0)
   ATP [stroma_0] <=> ATP [cytosol_0]
   Genes: unknown gene

183. ABC TRANSPORTER 1 (rxn29318_m0)
   ATP [mitochondria_0] <=> ATP [cytosol_0]
   Genes: unknown gene

184. ABC TRANSPORTER 1 (rxn29318_v0)
   ATP [vacuole_0] <=> ATP [cytosol_0]
   Genes: unknown gene

185. CTP transport via diffusion (rxn29325_d0)
   CTP [stroma_0] <=> CTP [cytosol_0]
   Genes: unknown gene

186. CTP transport via diffusion (rxn29325_m0)
   CTP [mitochondria_0] <=> CTP [cytosol_0]
   Genes: unknown gene

187. CTP transport via diffusion (rxn29325_v0)
   CTP [vacuole_0] <=> CTP [cytosol_0]
   Genes: unknown gene

188. TRANS-RXNAVI-26378 (rxn29342_d0)
   UTP [stroma_0] <=> UTP [cytosol_0]
   Genes: unknown gene

189. TRANS-RXNAVI-26378 (rxn29342_m0)
   UTP [mitochondria_0] <=> UTP [cytosol_0]
   Genes: unknown gene

190. TRANS-RXNAVI-26378 (rxn29342_v0)
   UTP [vacuole_0] <=> UTP [cytosol_0]
   Genes: unknown gene

191. PPI transport (rxn29733_d0)
   PPi [stroma_0] <=> PPi [cytosol_0]
   Genes: unknown gene

192. PPI transport (rxn29733_m0)
   PPi [mitochondria_0] <=> PPi [cytosol_0]
   Genes: unknown gene

193. PPI transport (rxn29733_v0)
   PPi [vacuole_0] <=> PPi [cytosol_0]
   Genes: unknown gene

194. PPI transport (rxn29733_x0)
   PPi [peroxisome_0] <=> PPi [cytosol_0]
   Genes: unknown gene

195. TRANS-RXNAVI-26920.ce (rxn29785_d0)
   NADH [stroma_0] <=> NADH [cytosol_0]
   Genes: unknown gene

196. TRANS-RXNAVI-26920.ce (rxn29785_m0)
   NADH [mitochondria_0] <=> NADH [cytosol_0]
   Genes: unknown gene

197. Ex16 (rxn31154_d0)
   hn [extracellular_0] <=> hn [stroma_0]
   Genes: unknown gene

198. AMP transport via diffusion (rxn31160_m0)
   AMP [mitochondria_0] <=> AMP [cytosol_0]
   Genes: unknown gene

199. JM_Cre_725 (rxn31167_d0)
   Glyceraldehyde3-phosphate [stroma_0] <=> Glyceraldehyde3-phosphate [cytosol_0]
   Genes: unknown gene

200. JM_Cre_725 (rxn31167_m0)
   Glyceraldehyde3-phosphate [mitochondria_0] <=> Glyceraldehyde3-phosphate [cytosol_0]
   Genes: unknown gene

201. JM_Cre_725 (rxn31167_x0)
   Glyceraldehyde3-phosphate [peroxisome_0] <=> Glyceraldehyde3-phosphate [cytosol_0]
   Genes: unknown gene

202. TCP8 (rxn31168_d0)
   Glycerone-phosphate [stroma_0] <=> Glycerone-phosphate [cytosol_0]
   Genes: unknown gene

203. TCP8 (rxn31168_m0)
   Glycerone-phosphate [mitochondria_0] <=> Glycerone-phosphate [cytosol_0]
   Genes: unknown gene

204. TCP8 (rxn31168_x0)
   Glycerone-phosphate [peroxisome_0] <=> Glycerone-phosphate [cytosol_0]
   Genes: unknown gene

205. TPT APE2 ACCLIMATION OF PHOTOSYNTHESIS TO ENVIRONMENT d0 (rxn31169_d0)
   3-Phosphoglycerate [stroma_0] <=> 3-Phosphoglycerate [cytosol_0]
   Genes: unknown gene

206. TPT APE2 ACCLIMATION OF PHOTOSYNTHESIS TO ENVIRONMENT m0 (rxn31169_m0)
   3-Phosphoglycerate [mitochondria_0] <=> 3-Phosphoglycerate [cytosol_0]
   Genes: unknown gene

207. TPT APE2 ACCLIMATION OF PHOTOSYNTHESIS TO ENVIRONMENT x0 (rxn31169_x0)
   3-Phosphoglycerate [peroxisome_0] <=> 3-Phosphoglycerate [cytosol_0]
   Genes: unknown gene

208. AMP transport via diffusion (rxn31358_d0)
   AMP [stroma_0] <=> AMP [cytosol_0]
   Genes: unknown gene

209. 10-Formyltetrahydrofolate transport via diffusion (rxn31828_d0)
   10-Formyltetrahydrofolate [stroma_0] <=> 10-Formyltetrahydrofolate [cytosol_0]
   Genes: Phvul.007G058300.1 or Phvul.003G257800.1 or Phvul.003G257600.1

210. 10-Formyltetrahydrofolate transport via diffusion (rxn31828_m0)
   10-Formyltetrahydrofolate [mitochondria_0] <=> 10-Formyltetrahydrofolate [cytosol_0]
   Genes: Phvul.007G058300.1 or Phvul.003G257800.1 or Phvul.003G257600.1

211. 10-Formyltetrahydrofolate transport via diffusion (rxn31828_v0)
   10-Formyltetrahydrofolate [vacuole_0] <=> 10-Formyltetrahydrofolate [cytosol_0]
   Genes: Phvul.007G058300.1 or Phvul.003G257800.1 or Phvul.003G257600.1

212. d0 (rxn31927_d0)
   Thiamine phosphate [stroma_0] <=> Thiamine phosphate [cytosol_0]
   Genes: unknown gene

213. d0 (rxn32037_d0)
   Pyridoxine phosphate [stroma_0] <=> Pyridoxine phosphate [cytosol_0]
   Genes: unknown gene

214. m0 (rxn32037_m0)
   Pyridoxine phosphate [mitochondria_0] <=> Pyridoxine phosphate [cytosol_0]
   Genes: unknown gene

215. x0 (rxn32037_x0)
   Pyridoxine phosphate [peroxisome_0] <=> Pyridoxine phosphate [cytosol_0]
   Genes: unknown gene

216. D-glycerate transport via diffusion (rxn32435_d0)
   Glycerate [stroma_0] <=> Glycerate [cytosol_0]
   Genes: unknown gene

217. D-glycerate transport via diffusion (rxn32435_m0)
   Glycerate [mitochondria_0] <=> Glycerate [cytosol_0]
   Genes: unknown gene

218. D-glycerate transport via diffusion (rxn32435_x0)
   Glycerate [peroxisome_0] <=> Glycerate [cytosol_0]
   Genes: unknown gene

219. JM_Cre_685 (rxn32592_d0)
   Chorismate [stroma_0] <=> Chorismate [cytosol_0]
   Genes: unknown gene

220. JM_Cre_685 (rxn32592_m0)
   Chorismate [mitochondria_0] <=> Chorismate [cytosol_0]
   Genes: unknown gene

221. JM_Cre_685 (rxn32592_x0)
   Chorismate [peroxisome_0] <=> Chorismate [cytosol_0]
   Genes: unknown gene

222. d0 (rxn32628_d0)
   5-Formyltetrahydrofolate [stroma_0] <=> 5-Formyltetrahydrofolate [cytosol_0]
   Genes: Phvul.007G058300.1 or Phvul.003G257800.1 or Phvul.003G257600.1

223. m0 (rxn32628_m0)
   5-Formyltetrahydrofolate [mitochondria_0] <=> 5-Formyltetrahydrofolate [cytosol_0]
   Genes: Phvul.007G058300.1 or Phvul.003G257800.1 or Phvul.003G257600.1

224. v0 (rxn32628_v0)
   5-Formyltetrahydrofolate [vacuole_0] <=> 5-Formyltetrahydrofolate [cytosol_0]
   Genes: Phvul.007G058300.1 or Phvul.003G257800.1 or Phvul.003G257600.1

225. d0 (rxn33186_d0)
   NADPH [stroma_0] <=> NADPH [cytosol_0]
   Genes: unknown gene

226. m0 (rxn33186_m0)
   NADPH [mitochondria_0] <=> NADPH [cytosol_0]
   Genes: unknown gene

227. dimethylallyl-diphosphate transport (rxn34362_d0)
   DMAPP [stroma_0] <=> DMAPP [cytosol_0]
   Genes: unknown gene

228. beta fructose 6 phosphate transport chloroplast d0 (rxn34364_d0)
   6-O-phosphonato-beta-D-fructofuranose [stroma_0] <=> 6-O-phosphonato-beta-D-fructofuranose [cytosol_0]
   Genes: unknown gene

229. KAPA transport Peroxisomal membrane m0 (rxn38788_m0)
   8-Amino-7-oxononanoate [mitochondria_0] <=> 8-Amino-7-oxononanoate [cytosol_0]
   Genes: unknown gene

230. KAPA transport Peroxisomal membrane x0 (rxn38788_x0)
   8-Amino-7-oxononanoate [peroxisome_0] <=> 8-Amino-7-oxononanoate [cytosol_0]
   Genes: unknown gene

231. hydroxymethyldihydropterin transport Mitochondrial membrane m0 (rxn38795_m0)
   6-hydroxymethyl dihydropterin [mitochondria_0] <=> 6-hydroxymethyl dihydropterin [cytosol_0]
   Genes: unknown gene

232. 5-Methyltetrahydrofolate transport via diffusion (rxn39241_d0)
   5-Methyltetrahydrofolate [cytosol_0] <=> 5-Methyltetrahydrofolate [stroma_0]
   Genes: Phvul.007G058300.1 or Phvul.003G257800.1 or Phvul.003G257600.1

233. 5-Methyltetrahydrofolate transport via diffusion (rxn39241_m0)
   5-Methyltetrahydrofolate [cytosol_0] <=> 5-Methyltetrahydrofolate [mitochondria_0]
   Genes: Phvul.007G058300.1 or Phvul.003G257800.1 or Phvul.003G257600.1

234. 5-Methyltetrahydrofolate transport via diffusion (rxn39241_v0)
   5-Methyltetrahydrofolate [cytosol_0] <=> 5-Methyltetrahydrofolate [vacuole_0]
   Genes: Phvul.007G058300.1 or Phvul.003G257800.1 or Phvul.003G257600.1

235. 5,10-Methylenetetrahydrofolate transport, diffusion (rxn39242_d0)
   5-10-Methylenetetrahydrofolate [cytosol_0] <=> 5-10-Methylenetetrahydrofolate [stroma_0]
   Genes: Phvul.007G058300.1 or Phvul.003G257800.1 or Phvul.003G257600.1

236. 5,10-Methylenetetrahydrofolate transport, diffusion (rxn39242_m0)
   5-10-Methylenetetrahydrofolate [cytosol_0] <=> 5-10-Methylenetetrahydrofolate [mitochondria_0]
   Genes: Phvul.007G058300.1 or Phvul.003G257800.1 or Phvul.003G257600.1

237. 5,10-Methylenetetrahydrofolate transport, diffusion (rxn39242_v0)
   5-10-Methylenetetrahydrofolate [cytosol_0] <=> 5-10-Methylenetetrahydrofolate [vacuole_0]
   Genes: Phvul.007G058300.1 or Phvul.003G257800.1 or Phvul.003G257600.1

238. 5 10 Methylenyltetrahydrofolate Transport d0 (rxn39243_d0)
   5-10-Methenyltetrahydrofolate [cytosol_0] <=> 5-10-Methenyltetrahydrofolate [stroma_0]
   Genes: Phvul.007G058300.1 or Phvul.003G257800.1 or Phvul.003G257600.1

239. 5 10 Methylenyltetrahydrofolate Transport m0 (rxn39243_m0)
   5-10-Methenyltetrahydrofolate [cytosol_0] <=> 5-10-Methenyltetrahydrofolate [mitochondria_0]
   Genes: Phvul.007G058300.1 or Phvul.003G257800.1 or Phvul.003G257600.1

240. 5 10 Methylenyltetrahydrofolate Transport v0 (rxn39243_v0)
   5-10-Methenyltetrahydrofolate [cytosol_0] <=> 5-10-Methenyltetrahydrofolate [vacuole_0]
   Genes: Phvul.007G058300.1 or Phvul.003G257800.1 or Phvul.003G257600.1

241. Hydrouracil Transport d0 (rxn39244_d0)
   Hydrouracil [cytosol_0] <=> Hydrouracil [stroma_0]
   Genes: unknown gene

242. S Adenosyl 4 methylthio 2 oxobutanoate Transport m0 (rxn39249_m0)
   S-Adenosyl-4-methylthio-2-oxobutanoate [cytosol_0] <=> S-Adenosyl-4-methylthio-2-oxobutanoate [mitochondria_0]
   Genes: unknown gene

243. Solanesyl diphosphate Transport d0 (rxn39253_d0)
   Solanesyl diphosphate [cytosol_0] <=> Solanesyl diphosphate [stroma_0]
   Genes: unknown gene

244. Solanesyl diphosphate Transport m0 (rxn39253_m0)
   Solanesyl diphosphate [cytosol_0] <=> Solanesyl diphosphate [mitochondria_0]
   Genes: unknown gene

245. Ubiquinone 9 Transport m0 (rxn39254_m0)
   2,3-dimethoxy-5-methyl-6-[(2E,6E,10E,14E,18E,22E,26E,30E)-3,7,11,15,19,23,27,31,35-nonamethylhexatriaconta-2,6,10,14,18,22,26,30,34-nonaen-1-yl]benzene-1,4-diol [cytosol_0] <=> 2,3-dimethoxy-5-methyl-6-[(2E,6E,10E,14E,18E,22E,26E,30E)-3,7,11,15,19,23,27,31,35-nonamethylhexatriaconta-2,6,10,14,18,22,26,30,34-nonaen-1-yl]benzene-1,4-diol [mitochondria_0]
   Genes: unknown gene

246. Plastoquinone Transport d0 (rxn39255_d0)
   Plastoquinol-9 [cytosol_0] <=> Plastoquinol-9 [stroma_0]
   Genes: unknown gene

247. cytochrome-c reductase (ubiquinol8: 4 protons translocated) (rxn13689_j0), EC 1.10.2.2
   2 H+ [mitochondria_0] + 2 Cytochrome c3+ [mitochondria_0] + Ubiquinol-8 [mitochondria_0] <=> 4 H+ [mitochondria_IMMem_0] + 2 Cytochrome c2+ [mitochondria_0] + Ubiquinone-8 [mitochondria_0]
   Genes: (Phvul.005G165200.1 or Phvul.002G306900.1 or Phvul.010G144000.1) or (Phvul.008G133900.1 or Phvul.010G024900.1) or (Phvul.004G069800.1 or Phvul.001G083900.1) or Phvul.006G209400.1 or Phvul.001G121500.1 or Phvul.001G190200.1 or Phvul.004G056300.1

248. cytochrome c oxidase Complex IV (rxn35347_j0)
   O2 [mitochondria_0] + 8 H+ [mitochondria_0] + 4 Cytochrome c2+ [mitochondria_0] => 2 H2O [mitochondria_0] + 4 H+ [mitochondria_IMMem_0] + 4 Cytochrome c3+ [mitochondria_0]
   Genes: Phvul.009G252600.1 or (Phvul.010G153300.1 or Phvul.005G174600.1) or Phvul.003G231600.1 or Phvul.007G214100.1